# Biosynthesis of various other secondary metabolites - Cutibacterium acnes KPA171202
KEGG pathway pac00997
Organism: Cutibacterium acnes KPA171202 (Prokaryotes > Bacteria > Actinomycetota > Cutibacterium)
Derived from the reference map by orthology, which does not show that the pathway is active here.
Class: Metabolism > Biosynthesis of other secondary metabolites

[Reactions]
- L-Ornithine <=> D-Ornithine (R00672, EC 5.1.1.12). Catalysed by ornithine racemase: PPA2282.
- L-Serine => O-Phospho-L-serine. ATP + L-Serine <=> ADP + O-Phospho-L-serine (R12344, EC 2.7.1.225). Catalysed by L-serine kinase (ATP) / ParB family transcriptional regulator, heme-responsive regulator: PPA1292.
- O-Phospho-L-serine => N-[(2S)-2-Amino-2-carboxyethyl]-L-glutamate. O-Phospho-L-serine + L-Glutamate <=> N-[(2S)-2-Amino-2-carboxyethyl]-L-glutamate + Orthophosphate (R11705, EC 2.5.1.140). Catalysed by N-(2-amino-2-carboxyethyl)-L-glutamate synthase: PPA1290.
